Reactions with no subsystem in an organism or community that the file does not name (part 1 of 6)
Subsystem of PP2016-00593DR3_Data3Model_Photoautotrophy (Apolinario8/UC_projeto), a genome-scale metabolic model of an organism or community that the file does not name. It holds 573 reactions and 361 genes.

1. ferrocytochrome b5 recycle, cytosol (CY_focytb5(c))
   2 Ferricytochrome b5 + Nicotinamide adenine dinucleotide - reduced ⇌ 2 Ferrocytochrome b5 + H+ + Nicotinamide adenine dinucleotide  (cytoplasm)

2. Non-growth associated ATP maintenance (ATPM(NGAM))
   ATP + H2O → ADP + H+ + Phosphate  (cytoplasm)

3. asparagine---tRNA ligase (ASNTL)
   L-Asparagine + ATP + tRNA(Asn) → AMP + L-Asparaginyl-tRNA(Asn) + Diphosphate  (mitochondrion)
   Genes: maker_Scaffold_920-augustus-gene-0.48

4. L-aspartate oxidase (ASPO)
   L-Aspartate + H2O + O2 → Hydrogen peroxide + Ammonium + Oxaloacetate  (cytoplasm)
   Genes: maker_Scaffold_1512-augustus-gene-0.87

5. aspartate aminotransferase (ASPAT)
   2-Oxoglutarate + L-Aspartate ⇌ L-Glutamate + Oxaloacetate  (cytoplasm)
   Genes: maker_Scaffold_1084-augustus-gene-0.39

6. Biomass (autotrophic) (Biomass_Cvu_auto-)
   0.000504182 alpha-Carotene [chloroplast] + 0.135458 L-Alanine [cytoplasm] + 0.000100836 Antheraxanthin [thylakoid] + 0.0575939 L-Arabinose [cytoplasm] + 0.00110184 L-Arginine [cytoplasm] + 0.0965383 L-Asparagine [cytoplasm] + 0.0965383 L-Aspartate [cytoplasm] + 0.001185 2'-O-all-cis-5,9,12,15-octadecatetraenoyl-sulfoquinovosyldiacylglycerol (2'-18:4(5,9,12,15)/18:1(11Z)/16:0) [cytoplasm] + 0.012331 2'-O-all-cis-5,9,12,15-octadecatetraenoyl-sulfoquinovosyldiacylglycerol (2'-18:4(5,9,12,15)/18:1(9Z)/16:0) [cytoplasm] + 0.012331 2'-O-all-cis-5,9,12,15-octadecatetraenoyl-sulfoquinovosyldiacylglycerol (2'-18:4(5,9,12,15)/18:2(9Z,12Z)/16:0) [cytoplasm] + 0.012331 2'-O-all-cis-5,9,12,15-octadecatetraenoyl-sulfoquinovosyldiacylglycerol (2'-18:4(5,9,12,15)/18:3(9Z,12Z,15Z)/16:0) [cytoplasm] + 0.012331 2'-O-all-cis-5,9,12-octadecatrienoyl-sulfoquinovosyldiacylglycerol (2'-18:3(5,9,12)/18:1(11Z)/16:0) [cytoplasm] + 0.00979358 2'-O-all-cis-5,9,12-octadecatrienoyl-sulfoquinovosyldiacylglycerol (2'-18:3(5,9,12)/18:1(9Z)/16:0) [cytoplasm] + 0.00576127 2'-O-all-cis-5,9,12-octadecatrienoyl-sulfoquinovosyldiacylglycerol (2'-18:3(5,9,12)/18:2(9Z,12Z)/16:0) [cytoplasm] + 0.00603501 2'-O-all-cis-5,9,12-octadecatrienoyl-sulfoquinovosyldiacylglycerol (2'-18:3(5,9,12)/18:3(9Z,12Z,15Z)/16:0) [cytoplasm] + 39.24 ATP [cytoplasm] + 0.00141171 beta-Carotene [thylakoid] + 0.0100836 Chlorophyll a [thylakoid] + 0.0165469 Chlorophyll b [thylakoid] + 0.104206 CTP [cytoplasm] + 0.0190605 L-Cysteine [cytoplasm] + 0.00217969 dATP [cytoplasm] + 0.00387501 dCTP [cytoplasm] + 0.00844513 Digalactosyldiacylglycerol (1-(9Z)-octadecenoyl,2-hexadecanoyl, 18:1(9Z)/16:0) [chloroplast] + 0.00643997 Digalactosyldiacylglycerol (1-(9Z)-octadecenoyl,2-(7Z)-hexadecenoyl, 18:1(9Z)/16:1(7Z)) [chloroplast] + 0.00643997 Digalactosyldiacylglycerol (1-(9Z)-octadecenoyl,2-(9Z)-hexadecenoyl, 18:1(9Z)/16:1(9Z)) [chloroplast] + 0.00790866 Digalactosyldiacylglycerol (1-(9Z)-octadecenoyl,2-(7Z,10Z)-hexadecadienoyl, 18:1(9Z)/16:2(7Z,10Z)) [chloroplast] + 0.00592218 Digalactosyldiacylglycerol (1-(9Z)-octadecenoyl,2-(4Z,7Z,10Z)-hexadecatrienoyl, 18:1(9Z)/16:3(4Z,7Z,10Z)) [chloroplast] + 0.00592218 Digalactosyldiacylglycerol (1-(9Z)-octadecenoyl,2-(7Z,10Z,13Z)-hexadecatrienoyl, 18:1(9Z)/16:3(7Z,10Z,13Z)) [chloroplast] + 0.00447209 Digalactosyldiacylglycerol (1-(9Z,12Z)-octadecadienoyl,2-hexadecanoyl, 18:2(9Z,12Z)/16:0) [chloroplast] + 0.00246693 Digalactosyldiacylglycerol (1-(9Z,12Z)-octadecadienoyl,2-(7Z)-hexadecenoyl, 18:2(9Z,12Z)/16:1(7Z)) [chloroplast] + 0.00246693 Digalactosyldiacylglycerol (1-(9Z,12Z)-octadecadienoyl,2-(9Z)-hexadecenoyl, 18:2(9Z,12Z)/16:1(9Z)) [chloroplast] + 0.00393562 Digalactosyldiacylglycerol (1-(9Z,12Z)-octadecadienoyl,2-(7Z,10Z)-hexadecadienoyl, 18:2(9Z,12Z)/16:2(7Z,10Z)) [chloroplast] + 0.00194914 Digalactosyldiacylglycerol (1-(9Z,12Z)-octadecadienoyl,2-(4Z,7Z,10Z)-hexadecatrienoyl, 18:2(9Z,12Z)/16:3(4Z,7Z,10Z)) [chloroplast] + 0.00194914 Digalactosyldiacylglycerol (1-(9Z,12Z)-octadecadienoyl,2-(7Z,10Z,13Z)-hexadecatrienoyl, 18:2(9Z,12Z)/16:3(7Z,10Z,13Z)) [chloroplast] + 0.00487411 Digalactosyldiacylglycerol (1-(9Z,12Z,15Z)-octadecatrienoyl,2-hexadecanoyl, 18:3(9Z,12Z,15Z)/16:0) [chloroplast] + 0.00650571 Digalactosyldiacylglycerol (1-(9Z,12Z,15Z)-octadecatrienoyl,2-(7Z,10Z)-hexadecadienoyl, 18:3(9Z,12Z,15Z)/16:2(7Z,10Z)) [chloroplast] + 0.00451923 Digalactosyldiacylglycerol (1-(9Z,12Z,15Z)-octadecatrienoyl,2-(4Z,7Z,10Z)-hexadecatrienoyl, 18:3(9Z,12Z,15Z)/16:3(4Z,7Z,10Z)) [chloroplast] + 0.00451923 Digalactosyldiacylglycerol (1-(9Z,12Z,15Z)-octadecatrienoyl,2-(7Z,10Z,13Z)-hexadecatrienoyl, 18:3(9Z,12Z,15Z)/16:3(7Z,10Z,13Z)) [chloroplast] + 0.00387501 dGTP [cytoplasm] + 0.000201233 diacylglyceryl-N,N,N-trimethylhomoserine (18:1(9Z)/18:2(9Z,12Z)) [cytoplasm] + 0.000403535 diacylglyceryl-N,N,N-trimethylhomoserine (18:1(9Z)/18:3(5Z,9Z,12Z)) [cytoplasm] + 0.000269737 diacylglyceryl-N,N,N-trimethylhomoserine (18:1(9Z)/18:4(5Z,9Z,12Z,15Z)) [cytoplasm] + 7.45306e-05 diacylglyceryl-N,N,N-trimethylhomoserine (18:2(9Z,12Z)/18:1(11Z)) [cytoplasm] + 7.45306e-05 diacylglyceryl-N,N,N-trimethylhomoserine (18:2(9Z,12Z)/18:1(9Z)) [cytoplasm] + 0.00040353 diacylglyceryl-N,N,N-trimethylhomoserine (18:2(9Z,12Z)/18:2(9Z,12Z)) [cytoplasm] + 0.00161842 diacylglyceryl-N,N,N-trimethylhomoserine (18:2(9Z,12Z)/18:3(5Z,9Z,12Z)) [cytoplasm] + 7.5126e-05 diacylglyceryl-N,N,N-trimethylhomoserine (18:2(9Z,12Z)/18:4(5Z,9Z,12Z,15Z)) [cytoplasm] + 0.000336279 diacylglyceryl-N,N,N-trimethylhomoserine (18:3(9Z,12Z,15Z)/18:1(11Z)) [cytoplasm] + 0.000336279 diacylglyceryl-N,N,N-trimethylhomoserine (18:3(9Z,12Z,15Z)/18:1(9Z)) [cytoplasm] + 0.00108183 diacylglyceryl-N,N,N-trimethylhomoserine (18:3(9Z,12Z,15Z)/18:3(5Z,9Z,12Z)) [cytoplasm] + 0.000406767 diacylglyceryl-N,N,N-trimethylhomoserine (18:3(9Z,12Z,15Z)/18:4(5Z,9Z,12Z,15Z)) [cytoplasm] + 0.00217969 dTTP [cytoplasm] + 0.160831 D-Galactose [cytoplasm] + 1.42734 alpha-D-glucose [cytoplasm] + 0.0413095 L-Glutamine [cytoplasm] + 0.122168 L-Glutamate [cytoplasm] + 0.11809 Glycine [cytoplasm] + 0.104206 GTP [cytoplasm] + 29.89 H2O [cytoplasm] + 0.018079 L-Histidine [cytoplasm] + 0.0434119 L-Isoleucine [cytoplasm] + 0.104537 L-Leucine [cytoplasm] + 0.000655436 Loroxanthin [thylakoid] + 0.00126045 Lutein [thylakoid] + 0.0611469 L-Lysine [cytoplasm] + 0.109065 D-Mannose [cytoplasm] + 0.0237197 L-Methionine [cytoplasm] + 0.00433865 Monogalactosyldiacylglycerol (1-(9Z)-octadecenoyl,2-hexadecanoyl, 18:1(9Z)/16:0) [chloroplast] + 0.0039904 Monogalactosyldiacylglycerol (1-(9Z)-octadecenoyl,2-(7Z)-hexadecenoyl, 18:1(9Z)/16:1(7Z)) [chloroplast] + 0.0039904 Monogalactosyldiacylglycerol (1-(9Z)-octadecenoyl,2-(9Z)-hexadecenoyl, 18:1(9Z)/16:1(9Z)) [chloroplast] + 0.00587812 Monogalactosyldiacylglycerol (1-(9Z)-octadecenoyl,2-(7Z,10Z)-hexadecadienoyl, 18:1(9Z)/16:2(7Z,10Z)) [chloroplast] + 0.00587812 Monogalactosyldiacylglycerol (1-(9Z)-octadecenoyl,2-(7Z,10Z,13Z)-hexadecatrienoyl, 18:1(9Z)/16:3(7Z,10Z,13Z)) [chloroplast] + 0.00703598 Monogalactosyldiacylglycerol (1-(9Z,12Z)-octadecadienoyl,2-hexadecanoyl, 18:2(9Z,12Z)/16:0) [chloroplast] + 0.00668773 Monogalactosyldiacylglycerol (1-(9Z,12Z)-octadecadienoyl,2-(7Z)-hexadecenoyl, 18:2(9Z,12Z)/16:1(7Z)) [chloroplast] + 0.00668773 Monogalactosyldiacylglycerol (1-(9Z,12Z)-octadecadienoyl,2-(9Z)-hexadecenoyl, 18:2(9Z,12Z)/16:1(9Z)) [chloroplast] + 0.0133813 Monogalactosyldiacylglycerol (1-(9Z,12Z)-octadecadienoyl,2-(7Z,10Z)-hexadecadienoyl, 18:2(9Z,12Z)/16:2(7Z,10Z)) [chloroplast] + 0.00857546 Monogalactosyldiacylglycerol (1-(9Z,12Z)-octadecadienoyl,2-(4Z,7Z,10Z)-hexadecatrienoyl, 18:2(9Z,12Z)/16:3(4Z,7Z,10Z)) [chloroplast] + 0.00857546 Monogalactosyldiacylglycerol (1-(9Z,12Z)-octadecadienoyl,2-(7Z,10Z,13Z)-hexadecatrienoyl, 18:2(9Z,12Z)/16:3(7Z,10Z,13Z)) [chloroplast] + 0.00324254 Monogalactosyldiacylglycerol (1-(9Z,12Z)-octadecadienoyl,2-(4Z,7Z,10Z,13Z)-hexadecatetraenoyl, 18:2(9Z,12Z)/16:4(4Z,7Z,10Z,13Z)) [chloroplast] + 0.00378855 Monogalactosyldiacylglycerol (1-(9Z,12Z,15Z)-octadecatrienoyl,2-hexadecanoyl, 18:3(9Z,12Z,15Z)/16:0) [chloroplast] + 0.0101339 Monogalactosyldiacylglycerol (1-(9Z,12Z,15Z)-octadecatrienoyl,2-(7Z,10Z)-hexadecadienoyl, 18:3(9Z,12Z,15Z)/16:2(7Z,10Z)) [chloroplast] + 0.00532802 Monogalactosyldiacylglycerol (1-(9Z,12Z,15Z)-octadecatrienoyl,2-(4Z,7Z,10Z)-hexadecatrienoyl, 18:3(9Z,12Z,15Z)/16:3(4Z,7Z,10Z)) [chloroplast] + 0.00532802 Monogalactosyldiacylglycerol (1-(9Z,12Z,15Z)-octadecatrienoyl,2-(7Z,10Z,13Z)-hexadecatrienoyl, 18:3(9Z,12Z,15Z)/16:3(7Z,10Z,13Z)) [chloroplast] + 0.0284491 Monogalactosyldiacylglycerol (1-(9Z,12Z,15Z)-octadecatrienoyl,2-(4Z,7Z,10Z,13Z)-hexadecatetraenoyl, 18:3(9Z,12Z,15Z)/16:4(4Z,7Z,10Z,13Z)) [chloroplast] + 0.0005546 Neoxanthin [thylakoid] + 0.00191944 1-Phosphatidyl-D-myo-inositol (1-(11Z)-octadecenoyl,2-hexadecanoyl, 18:1(11Z)/16:0) [cytoplasm] + 0.000258387 1-Phosphatidyl-D-myo-inositol (1-(9Z)-octadecenoyl,2-hexadecanoyl, 18:1(9Z)/16:0) [cytoplasm] + 0.0114349 phosphatidylethanolamine (18:0/18:3(5Z,9Z,12Z)) [cytoplasm] + 0.000653357 phosphatidylethanolamine (18:0/18:4(5Z,9Z,12Z,15Z)) [cytoplasm] + 0.0119332 phosphatidylethanolamine (18:1(11Z)/18:3(5Z,9Z,12Z)) [cytoplasm] + 0.000127175 phosphatidylethanolamine (18:1(11Z)/18:4(5Z,9Z,12Z,15Z)) [cytoplasm] + 0.0119332 phosphatidylethanolamine (18:1(9Z)/18:3(5Z,9Z,12Z)) [cytoplasm] + 3.85379e-06 phosphatidylethanolamine (18:1(9Z)/18:4(5Z,9Z,12Z,15Z)) [cytoplasm] + 0.0184645 phosphatidylethanolamine (18:2(9Z,12Z)/18:3(5Z,9Z,12Z)) [cytoplasm] + 0.0141608 Phosphatidylglycerol (1-(11Z)-octadecenoyl,2-hexadecanoyl, 18:1(11Z)/16:0) [chloroplast] + 0.00718915 Phosphatidylglycerol (1-(11Z)-octadecenoyl,2-(3E)-hexadecenoyl, 18:1(11Z)/16:1(3E)) [chloroplast] + 0.0141608 Phosphatidylglycerol (1-(9Z)-octadecenoyl,2-hexadecanoyl, 18:1(9Z)/16:0) [chloroplast] + 0.00718915 Phosphatidylglycerol (1-(9Z)-octadecenoyl,2-(3E)-hexadecenoyl, 18:1(9Z)/16:1(3E)) [chloroplast] + 0.0101199 Phosphatidylglycerol (1-(9Z,12Z)-octadecadienoyl,2-hexadecanoyl, 18:2(9Z,12Z)/16:0) [chloroplast] + 0.00314817 Phosphatidylglycerol (1-(9Z,12Z)-octadecadienoyl,2-(3E)-hexadecenoyl, 18:2(9Z,12Z)/16:1(3E)) [chloroplast] + 0.0100804 Phosphatidylglycerol (1-(9Z,12Z,15Z)-octadecatrienoyl,2-hexadecanoyl, 18:3(9Z,12Z,15Z)/16:0) [chloroplast] + 0.00310869 Phosphatidylglycerol (1-(9Z,12Z,15Z)-octadecatrienoyl,2-(3E)-hexadecenoyl, 18:3(9Z,12Z,15Z)/16:1(3E)) [chloroplast] + 0.0459609 L-Phenylalanine [cytoplasm] + 0.0626124 L-Proline [cytoplasm] + 0.0727318 L-Serine [cytoplasm] + 0.00244536 Sulfoquinovosyldiacylglycerol (dihexadecanoyl, n-C16:0) [chloroplast] + 0.00838701 Sulfoquinovosyldiacylglycerol (1-(11Z)-octadecenoyl,2-hexadecanoyl, 18:1(11Z)/16:0) [chloroplast] + 0.00838701 Sulfoquinovosyldiacylglycerol (1-(9Z)-octadecenoyl,2-hexadecanoyl, 18:1(9Z)/16:0) [chloroplast] + 0.0042539 Sulfoquinovosyldiacylglycerol (1-(9Z,12Z)-octadecadienoyl,2-hexadecanoyl, 18:2(9Z,12Z)/16:0) [chloroplast] + 0.00453447 Sulfoquinovosyldiacylglycerol (1-(9Z,12Z,15Z)-octadecatrienoyl,2-hexadecanoyl, 18:3(9Z,12Z,15Z)/16:0) [chloroplast] + 0.146004 starch n=300 repeat units (80 repeat units amylose, 220 repeat units amylopectin, corresponds to maize starch) [chloroplast] + 0.0014294 Triacylglycerol (16:0/18:1(11Z)/16:0) [cytoplasm] + 0.00112675 Triacylglycerol (16:0/18:1(11Z)/18:0) [cytoplasm] + 0.00195085 Triacylglycerol (16:0/18:1(11Z)/18:1(11Z)) [cytoplasm] + 0.00195085 Triacylglycerol (16:0/18:1(11Z)/18:1(9Z)) [cytoplasm] + 0.00277011 Triacylglycerol (16:0/18:1(11Z)/18:3(5Z,9Z,12Z)) [cytoplasm] + 0.0012975 Triacylglycerol (16:0/18:1(11Z)/18:4(5Z,9Z,12Z,15Z)) [cytoplasm] + 0.0014294 Triacylglycerol (16:0/18:1(9Z)/16:0) [cytoplasm] + 0.00112675 Triacylglycerol (16:0/18:1(9Z)/18:0) [cytoplasm] + 0.00195085 Triacylglycerol (16:0/18:1(9Z)/18:1(11Z)) [cytoplasm] + 0.00195085 Triacylglycerol (16:0/18:1(9Z)/18:1(9Z)) [cytoplasm] + 0.00277011 Triacylglycerol (16:0/18:1(9Z)/18:3(5Z,9Z,12Z)) [cytoplasm] + 0.0012975 Triacylglycerol (16:0/18:1(9Z)/18:4(5Z,9Z,12Z,15Z)) [cytoplasm] + 0.00112675 Triacylglycerol (18:0/18:1(9Z)/16:0) [cytoplasm] + 0.000824098 Triacylglycerol (18:0/18:1(9Z)/18:0) [cytoplasm] + 0.0016482 Triacylglycerol (18:0/18:1(9Z)/18:1(11Z)) [cytoplasm] + 0.0016482 Triacylglycerol (18:0/18:1(9Z)/18:1(9Z)) [cytoplasm] + 0.00246745 Triacylglycerol (18:0/18:1(9Z)/18:3(5Z,9Z,12Z)) [cytoplasm] + 0.00125621 Triacylglycerol (18:0/18:1(9Z)/18:4(5Z,9Z,12Z,15Z)) [cytoplasm] + 0.00195085 Triacylglycerol (18:1(11Z)/18:1(11Z)/16:0) [cytoplasm] + 0.0016482 Triacylglycerol (18:1(11Z)/18:1(11Z)/18:0) [cytoplasm] + 0.00247229 Triacylglycerol (18:1(11Z)/18:1(11Z)/18:1(11Z)) [cytoplasm] + 0.00247229 Triacylglycerol (18:1(11Z)/18:1(11Z)/18:1(9Z)) [cytoplasm] + 0.00329155 Triacylglycerol (18:1(11Z)/18:1(11Z)/18:3(5Z,9Z,12Z)) [cytoplasm] + 0.0012591 Triacylglycerol (18:1(11Z)/18:1(11Z)/18:4(5Z,9Z,12Z,15Z)) [cytoplasm] + 0.00195085 Triacylglycerol (18:1(11Z)/18:1(9Z)/16:0) [cytoplasm] + 0.0016482 Triacylglycerol (18:1(11Z)/18:1(9Z)/18:0) [cytoplasm] + 0.00247229 Triacylglycerol (18:1(11Z)/18:1(9Z)/18:1(11Z)) [cytoplasm] + 0.00247229 Triacylglycerol (18:1(11Z)/18:1(9Z)/18:1(9Z)) [cytoplasm] + 0.00329155 Triacylglycerol (18:1(11Z)/18:1(9Z)/18:3(5Z,9Z,12Z)) [cytoplasm] + 0.0012591 Triacylglycerol (18:1(11Z)/18:1(9Z)/18:4(5Z,9Z,12Z,15Z)) [cytoplasm] + 0.00195085 Triacylglycerol (18:1(9Z)/18:1(11Z)/16:0) [cytoplasm] + 0.0016482 Triacylglycerol (18:1(9Z)/18:1(11Z)/18:0) [cytoplasm] + 0.00247229 Triacylglycerol (18:1(9Z)/18:1(11Z)/18:1(11Z)) [cytoplasm] + 0.00247229 Triacylglycerol (18:1(9Z)/18:1(11Z)/18:1(9Z)) [cytoplasm] + 0.00329155 Triacylglycerol (18:1(9Z)/18:1(11Z)/18:3(5Z,9Z,12Z)) [cytoplasm] + 0.0012591 Triacylglycerol (18:1(9Z)/18:1(11Z)/18:4(5Z,9Z,12Z,15Z)) [cytoplasm] + 0.00195085 Triacylglycerol (18:1(9Z)/18:1(9Z)/16:0) [cytoplasm] + 0.0016482 Triacylglycerol (18:1(9Z)/18:1(9Z)/18:0) [cytoplasm] + 0.00247229 Triacylglycerol (18:1(9Z)/18:1(9Z)/18:1(11Z)) [cytoplasm] + 0.00247229 Triacylglycerol (18:1(9Z)/18:1(9Z)/18:1(9Z)) [cytoplasm] + 0.00329155 Triacylglycerol (18:1(9Z)/18:1(9Z)/18:3(5Z,9Z,12Z)) [cytoplasm] + 0.0012591 Triacylglycerol (18:1(9Z)/18:1(9Z)/18:4(5Z,9Z,12Z,15Z)) [cytoplasm] + 0.0613687 L-Threonine [cytoplasm] + 0.0125363 L-Tryptophan [cytoplasm] + 0.00133899 tetradecanoate (n-C14:0) [chloroplast] + 0.0347727 L-Tyrosine [cytoplasm] + 0.0586156 UTP [cytoplasm] + 0.07764 L-Valine [cytoplasm] + 0.000352927 Violaxanthin [thylakoid] + 0.00133899 omega hydroxy tetradecanoate (n-C14:0) [chloroplast] + 0.000302509 Zeaxanthin [thylakoid] + 0.00686689 Phosphatidylcholine (18:2(9Z,12Z)/18:3(5Z,9Z,12Z)) [cytoplasm] + 0.00505587 Phosphatidylcholine (18:1(9Z)/18:2(9Z,12Z)) [cytoplasm] + 0.00448518 Phosphatidylcholine (18:1(9Z)/18:1(9Z)) [cytoplasm] + 0.00452594 Phosphatidylcholine (18:0/18:1(9Z)) [cytoplasm] + 0.00509663 Phosphatidylcholine (18:0/18:2(9Z,12Z)) [cytoplasm] + 0.00633696 Phosphatidylcholine (18:0/18:3(5Z,9Z,12Z)) [cytoplasm] + 0.00448518 Phosphatidylcholine (18:1(11Z)/18:1(9Z)) [cytoplasm] + 0.00505587 Phosphatidylcholine (18:1(11Z)/18:2(9Z,12Z)) [cytoplasm] + 0.0062962 Phosphatidylcholine (18:1(11Z)/18:3(5Z,9Z,12Z)) [cytoplasm] → 39.24 ADP [cytoplasm] + 39.24 H+ [cytoplasm] + 39.24 Phosphate [cytoplasm]

7. Biomass (mixotrophic) (Biomass_Cvu_mixo-)
   3.95421e-06 alpha-Carotene [chloroplast] + 0.12616 L-Alanine [cytoplasm] + 7.90842e-07 Antheraxanthin [thylakoid] + 0.0477002 L-Arabinose [cytoplasm] + 0.00083908 L-Arginine [cytoplasm] + 0.0924716 L-Asparagine [cytoplasm] + 0.0924716 L-Aspartate [cytoplasm] + 0.001185 2'-O-all-cis-5,9,12,15-octadecatetraenoyl-sulfoquinovosyldiacylglycerol (2'-18:4(5,9,12,15)/18:1(11Z)/16:0) [cytoplasm] + 0.00974149 2'-O-all-cis-5,9,12,15-octadecatetraenoyl-sulfoquinovosyldiacylglycerol (2'-18:4(5,9,12,15)/18:1(9Z)/16:0) [cytoplasm] + 0.00974149 2'-O-all-cis-5,9,12,15-octadecatetraenoyl-sulfoquinovosyldiacylglycerol (2'-18:4(5,9,12,15)/18:2(9Z,12Z)/16:0) [cytoplasm] + 0.00974149 2'-O-all-cis-5,9,12,15-octadecatetraenoyl-sulfoquinovosyldiacylglycerol (2'-18:4(5,9,12,15)/18:3(9Z,12Z,15Z)/16:0) [cytoplasm] + 0.00974149 2'-O-all-cis-5,9,12-octadecatrienoyl-sulfoquinovosyldiacylglycerol (2'-18:3(5,9,12)/18:1(11Z)/16:0) [cytoplasm] + 0.00763651 2'-O-all-cis-5,9,12-octadecatrienoyl-sulfoquinovosyldiacylglycerol (2'-18:3(5,9,12)/18:1(9Z)/16:0) [cytoplasm] + 0.00672365 2'-O-all-cis-5,9,12-octadecatrienoyl-sulfoquinovosyldiacylglycerol (2'-18:3(5,9,12)/18:2(9Z,12Z)/16:0) [cytoplasm] + 0.00642154 2'-O-all-cis-5,9,12-octadecatrienoyl-sulfoquinovosyldiacylglycerol (2'-18:3(5,9,12)/18:3(9Z,12Z,15Z)/16:0) [cytoplasm] + 38.78 ATP [cytoplasm] + 1.10718e-05 beta-Carotene [thylakoid] + 0.00784283 Chlorophyll a [thylakoid] + 0.0143406 Chlorophyll b [thylakoid] + 0.104206 CTP [cytoplasm] + 0.005 L-Cysteine [cytoplasm] + 0.00217969 dATP [cytoplasm] + 0.00387501 dCTP [cytoplasm] + 0.00532454 Digalactosyldiacylglycerol (1-(9Z)-octadecenoyl,2-hexadecanoyl, 18:1(9Z)/16:0) [chloroplast] + 0.00331352 Digalactosyldiacylglycerol (1-(9Z)-octadecenoyl,2-(7Z)-hexadecenoyl, 18:1(9Z)/16:1(7Z)) [chloroplast] + 0.00331352 Digalactosyldiacylglycerol (1-(9Z)-octadecenoyl,2-(9Z)-hexadecenoyl, 18:1(9Z)/16:1(9Z)) [chloroplast] + 0.00542181 Digalactosyldiacylglycerol (1-(9Z)-octadecenoyl,2-(7Z,10Z)-hexadecadienoyl, 18:1(9Z)/16:2(7Z,10Z)) [chloroplast] + 0.00302144 Digalactosyldiacylglycerol (1-(9Z)-octadecenoyl,2-(4Z,7Z,10Z)-hexadecatrienoyl, 18:1(9Z)/16:3(4Z,7Z,10Z)) [chloroplast] + 0.00302144 Digalactosyldiacylglycerol (1-(9Z)-octadecenoyl,2-(7Z,10Z,13Z)-hexadecatrienoyl, 18:1(9Z)/16:3(7Z,10Z,13Z)) [chloroplast] + 0.00508633 Digalactosyldiacylglycerol (1-(9Z,12Z)-octadecadienoyl,2-hexadecanoyl, 18:2(9Z,12Z)/16:0) [chloroplast] + 0.00307531 Digalactosyldiacylglycerol (1-(9Z,12Z)-octadecadienoyl,2-(7Z)-hexadecenoyl, 18:2(9Z,12Z)/16:1(7Z)) [chloroplast] + 0.00307531 Digalactosyldiacylglycerol (1-(9Z,12Z)-octadecadienoyl,2-(9Z)-hexadecenoyl, 18:2(9Z,12Z)/16:1(9Z)) [chloroplast] + 0.0051836 Digalactosyldiacylglycerol (1-(9Z,12Z)-octadecadienoyl,2-(7Z,10Z)-hexadecadienoyl, 18:2(9Z,12Z)/16:2(7Z,10Z)) [chloroplast] + 0.00278323 Digalactosyldiacylglycerol (1-(9Z,12Z)-octadecadienoyl,2-(4Z,7Z,10Z)-hexadecatrienoyl, 18:2(9Z,12Z)/16:3(4Z,7Z,10Z)) [chloroplast] + 0.00278323 Digalactosyldiacylglycerol (1-(9Z,12Z)-octadecadienoyl,2-(7Z,10Z,13Z)-hexadecatrienoyl, 18:2(9Z,12Z)/16:3(7Z,10Z,13Z)) [chloroplast] + 0.00379423 Digalactosyldiacylglycerol (1-(9Z,12Z,15Z)-octadecatrienoyl,2-hexadecanoyl, 18:3(9Z,12Z,15Z)/16:0) [chloroplast] + 0.00698672 Digalactosyldiacylglycerol (1-(9Z,12Z,15Z)-octadecatrienoyl,2-(7Z,10Z)-hexadecadienoyl, 18:3(9Z,12Z,15Z)/16:2(7Z,10Z)) [chloroplast] + 0.00458635 Digalactosyldiacylglycerol (1-(9Z,12Z,15Z)-octadecatrienoyl,2-(4Z,7Z,10Z)-hexadecatrienoyl, 18:3(9Z,12Z,15Z)/16:3(4Z,7Z,10Z)) [chloroplast] + 0.00458635 Digalactosyldiacylglycerol (1-(9Z,12Z,15Z)-octadecatrienoyl,2-(7Z,10Z,13Z)-hexadecatrienoyl, 18:3(9Z,12Z,15Z)/16:3(7Z,10Z,13Z)) [chloroplast] + 0.00387501 dGTP [cytoplasm] + 0.000201233 diacylglyceryl-N,N,N-trimethylhomoserine (18:1(9Z)/18:2(9Z,12Z)) [cytoplasm] + 0.000403535 diacylglyceryl-N,N,N-trimethylhomoserine (18:1(9Z)/18:3(5Z,9Z,12Z)) [cytoplasm] + 0.000269737 diacylglyceryl-N,N,N-trimethylhomoserine (18:1(9Z)/18:4(5Z,9Z,12Z,15Z)) [cytoplasm] + 7.45306e-05 diacylglyceryl-N,N,N-trimethylhomoserine (18:2(9Z,12Z)/18:1(11Z)) [cytoplasm] + 7.45306e-05 diacylglyceryl-N,N,N-trimethylhomoserine (18:2(9Z,12Z)/18:1(9Z)) [cytoplasm] + 0.00040353 diacylglyceryl-N,N,N-trimethylhomoserine (18:2(9Z,12Z)/18:2(9Z,12Z)) [cytoplasm] + 0.00161842 diacylglyceryl-N,N,N-trimethylhomoserine (18:2(9Z,12Z)/18:3(5Z,9Z,12Z)) [cytoplasm] + 7.5126e-05 diacylglyceryl-N,N,N-trimethylhomoserine (18:2(9Z,12Z)/18:4(5Z,9Z,12Z,15Z)) [cytoplasm] + 0.000336279 diacylglyceryl-N,N,N-trimethylhomoserine (18:3(9Z,12Z,15Z)/18:1(11Z)) [cytoplasm] + 0.000336279 diacylglyceryl-N,N,N-trimethylhomoserine (18:3(9Z,12Z,15Z)/18:1(9Z)) [cytoplasm] + 0.00108183 diacylglyceryl-N,N,N-trimethylhomoserine (18:3(9Z,12Z,15Z)/18:3(5Z,9Z,12Z)) [cytoplasm] + 0.000406767 diacylglyceryl-N,N,N-trimethylhomoserine (18:3(9Z,12Z,15Z)/18:4(5Z,9Z,12Z,15Z)) [cytoplasm] + 0.00217969 dTTP [cytoplasm] + 0.14828 D-Galactose [cytoplasm] + 1.60153 alpha-D-glucose [cytoplasm] + 0.05 L-Glutamine [cytoplasm] + 0.118138 L-Glutamate [cytoplasm] + 0.109042 Glycine [cytoplasm] + 0.104206 GTP [cytoplasm] + 29.89 H2O [cytoplasm] + 0.0186723 L-Histidine [cytoplasm] + 0.0404427 L-Isoleucine [cytoplasm] + 0.0992054 L-Leucine [cytoplasm] + 5.14047e-06 Loroxanthin [thylakoid] + 9.88553e-06 Lutein [thylakoid] + 0.0588631 L-Lysine [cytoplasm] + 0.0313223 D-Mannose [cytoplasm] + 0.0243441 L-Methionine [cytoplasm] + 0.00282844 Monogalactosyldiacylglycerol (1-(9Z)-octadecenoyl,2-hexadecanoyl, 18:1(9Z)/16:0) [chloroplast] + 0.00227148 Monogalactosyldiacylglycerol (1-(9Z)-octadecenoyl,2-(7Z)-hexadecenoyl, 18:1(9Z)/16:1(7Z)) [chloroplast] + 0.00227148 Monogalactosyldiacylglycerol (1-(9Z)-octadecenoyl,2-(9Z)-hexadecenoyl, 18:1(9Z)/16:1(9Z)) [chloroplast] + 0.00406787 Monogalactosyldiacylglycerol (1-(9Z)-octadecenoyl,2-(7Z,10Z)-hexadecadienoyl, 18:1(9Z)/16:2(7Z,10Z)) [chloroplast] + 0.00406787 Monogalactosyldiacylglycerol (1-(9Z)-octadecenoyl,2-(7Z,10Z,13Z)-hexadecatrienoyl, 18:1(9Z)/16:3(7Z,10Z,13Z)) [chloroplast] + 0.00434221 Monogalactosyldiacylglycerol (1-(9Z,12Z)-octadecadienoyl,2-hexadecanoyl, 18:2(9Z,12Z)/16:0) [chloroplast] + 0.00378525 Monogalactosyldiacylglycerol (1-(9Z,12Z)-octadecadienoyl,2-(7Z)-hexadecenoyl, 18:2(9Z,12Z)/16:1(7Z)) [chloroplast] + 0.00378525 Monogalactosyldiacylglycerol (1-(9Z,12Z)-octadecadienoyl,2-(9Z)-hexadecenoyl, 18:2(9Z,12Z)/16:1(9Z)) [chloroplast] + 0.0130651 Monogalactosyldiacylglycerol (1-(9Z,12Z)-octadecadienoyl,2-(7Z,10Z)-hexadecadienoyl, 18:2(9Z,12Z)/16:2(7Z,10Z)) [chloroplast] + 0.00558164 Monogalactosyldiacylglycerol (1-(9Z,12Z)-octadecadienoyl,2-(4Z,7Z,10Z)-hexadecatrienoyl, 18:2(9Z,12Z)/16:3(4Z,7Z,10Z)) [chloroplast] + 0.00558164 Monogalactosyldiacylglycerol (1-(9Z,12Z)-octadecadienoyl,2-(7Z,10Z,13Z)-hexadecatrienoyl, 18:2(9Z,12Z)/16:3(7Z,10Z,13Z)) [chloroplast] + 0.00324254 Monogalactosyldiacylglycerol (1-(9Z,12Z)-octadecadienoyl,2-(4Z,7Z,10Z,13Z)-hexadecatetraenoyl, 18:2(9Z,12Z)/16:4(4Z,7Z,10Z,13Z)) [chloroplast] + 0.00412961 Monogalactosyldiacylglycerol (1-(9Z,12Z,15Z)-octadecatrienoyl,2-hexadecanoyl, 18:3(9Z,12Z,15Z)/16:0) [chloroplast] + 0.0128525 Monogalactosyldiacylglycerol (1-(9Z,12Z,15Z)-octadecatrienoyl,2-(7Z,10Z)-hexadecadienoyl, 18:3(9Z,12Z,15Z)/16:2(7Z,10Z)) [chloroplast] + 0.00536904 Monogalactosyldiacylglycerol (1-(9Z,12Z,15Z)-octadecatrienoyl,2-(4Z,7Z,10Z)-hexadecatrienoyl, 18:3(9Z,12Z,15Z)/16:3(4Z,7Z,10Z)) [chloroplast] + 0.00536904 Monogalactosyldiacylglycerol (1-(9Z,12Z,15Z)-octadecatrienoyl,2-(7Z,10Z,13Z)-hexadecatrienoyl, 18:3(9Z,12Z,15Z)/16:3(7Z,10Z,13Z)) [chloroplast] + 0.0284491 Monogalactosyldiacylglycerol (1-(9Z,12Z,15Z)-octadecatrienoyl,2-(4Z,7Z,10Z,13Z)-hexadecatetraenoyl, 18:3(9Z,12Z,15Z)/16:4(4Z,7Z,10Z,13Z)) [chloroplast] + 4.34963e-06 Neoxanthin [thylakoid] + 0.00191944 1-Phosphatidyl-D-myo-inositol (1-(11Z)-octadecenoyl,2-hexadecanoyl, 18:1(11Z)/16:0) [cytoplasm] + 0.000258387 1-Phosphatidyl-D-myo-inositol (1-(9Z)-octadecenoyl,2-hexadecanoyl, 18:1(9Z)/16:0) [cytoplasm] + 0.0083457 phosphatidylethanolamine (18:0/18:3(5Z,9Z,12Z)) [cytoplasm] + 0.000653357 phosphatidylethanolamine (18:0/18:4(5Z,9Z,12Z,15Z)) [cytoplasm] + 0.00761648 phosphatidylethanolamine (18:1(11Z)/18:3(5Z,9Z,12Z)) [cytoplasm] + 0.000127175 phosphatidylethanolamine (18:1(11Z)/18:4(5Z,9Z,12Z,15Z)) [cytoplasm] + 0.00761648 phosphatidylethanolamine (18:1(9Z)/18:3(5Z,9Z,12Z)) [cytoplasm] + 3.85379e-06 phosphatidylethanolamine (18:1(9Z)/18:4(5Z,9Z,12Z,15Z)) [cytoplasm] + 0.0244184 phosphatidylethanolamine (18:2(9Z,12Z)/18:3(5Z,9Z,12Z)) [cytoplasm] + 0.0130769 Phosphatidylglycerol (1-(11Z)-octadecenoyl,2-hexadecanoyl, 18:1(11Z)/16:0) [chloroplast] + 0.00475924 Phosphatidylglycerol (1-(11Z)-octadecenoyl,2-(3E)-hexadecenoyl, 18:1(11Z)/16:1(3E)) [chloroplast] + 0.0130769 Phosphatidylglycerol (1-(9Z)-octadecenoyl,2-hexadecanoyl, 18:1(9Z)/16:0) [chloroplast] + 0.00475924 Phosphatidylglycerol (1-(9Z)-octadecenoyl,2-(3E)-hexadecenoyl, 18:1(9Z)/16:1(3E)) [chloroplast] + 0.0139328 Phosphatidylglycerol (1-(9Z,12Z)-octadecadienoyl,2-hexadecanoyl, 18:2(9Z,12Z)/16:0) [chloroplast] + 0.00561513 Phosphatidylglycerol (1-(9Z,12Z)-octadecadienoyl,2-(3E)-hexadecenoyl, 18:2(9Z,12Z)/16:1(3E)) [chloroplast] + 0.0122949 Phosphatidylglycerol (1-(9Z,12Z,15Z)-octadecatrienoyl,2-hexadecanoyl, 18:3(9Z,12Z,15Z)/16:0) [chloroplast] + 0.00397714 Phosphatidylglycerol (1-(9Z,12Z,15Z)-octadecatrienoyl,2-(3E)-hexadecenoyl, 18:3(9Z,12Z,15Z)/16:1(3E)) [chloroplast] + 0.043152 L-Phenylalanine [cytoplasm] + 0.0596801 L-Proline [cytoplasm] + 0.0673062 L-Serine [cytoplasm] + 0.00244536 Sulfoquinovosyldiacylglycerol (dihexadecanoyl, n-C16:0) [chloroplast] + 0.00583794 Sulfoquinovosyldiacylglycerol (1-(11Z)-octadecenoyl,2-hexadecanoyl, 18:1(11Z)/16:0) [chloroplast] + 0.00583794 Sulfoquinovosyldiacylglycerol (1-(9Z)-octadecenoyl,2-hexadecanoyl, 18:1(9Z)/16:0) [chloroplast] + 0.00492508 Sulfoquinovosyldiacylglycerol (1-(9Z,12Z)-octadecadienoyl,2-hexadecanoyl, 18:2(9Z,12Z)/16:0) [chloroplast] + 0.00462297 Sulfoquinovosyldiacylglycerol (1-(9Z,12Z,15Z)-octadecatrienoyl,2-hexadecanoyl, 18:3(9Z,12Z,15Z)/16:0) [chloroplast] + 0.103297 starch n=300 repeat units (80 repeat units amylose, 220 repeat units amylopectin, corresponds to maize starch) [chloroplast] + 0.00214061 Triacylglycerol (16:0/18:1(11Z)/16:0) [cytoplasm] + 0.0015328 Triacylglycerol (16:0/18:1(11Z)/18:0) [cytoplasm] + 0.00245778 Triacylglycerol (16:0/18:1(11Z)/18:1(11Z)) [cytoplasm] + 0.00245778 Triacylglycerol (16:0/18:1(11Z)/18:1(9Z)) [cytoplasm] + 0.00520187 Triacylglycerol (16:0/18:1(11Z)/18:3(5Z,9Z,12Z)) [cytoplasm] + 0.0012975 Triacylglycerol (16:0/18:1(11Z)/18:4(5Z,9Z,12Z,15Z)) [cytoplasm] + 0.00214061 Triacylglycerol (16:0/18:1(9Z)/16:0) [cytoplasm] + 0.0015328 Triacylglycerol (16:0/18:1(9Z)/18:0) [cytoplasm] + 0.00245778 Triacylglycerol (16:0/18:1(9Z)/18:1(11Z)) [cytoplasm] + 0.00245778 Triacylglycerol (16:0/18:1(9Z)/18:1(9Z)) [cytoplasm] + 0.00520187 Triacylglycerol (16:0/18:1(9Z)/18:3(5Z,9Z,12Z)) [cytoplasm] + 0.0012975 Triacylglycerol (16:0/18:1(9Z)/18:4(5Z,9Z,12Z,15Z)) [cytoplasm] + 0.0015328 Triacylglycerol (18:0/18:1(9Z)/16:0) [cytoplasm] + 0.000924984 Triacylglycerol (18:0/18:1(9Z)/18:0) [cytoplasm] + 0.00184997 Triacylglycerol (18:0/18:1(9Z)/18:1(11Z)) [cytoplasm] + 0.00184997 Triacylglycerol (18:0/18:1(9Z)/18:1(9Z)) [cytoplasm] + 0.00459406 Triacylglycerol (18:0/18:1(9Z)/18:3(5Z,9Z,12Z)) [cytoplasm] + 0.00125621 Triacylglycerol (18:0/18:1(9Z)/18:4(5Z,9Z,12Z,15Z)) [cytoplasm] + 0.00245778 Triacylglycerol (18:1(11Z)/18:1(11Z)/16:0) [cytoplasm] + 0.00184997 Triacylglycerol (18:1(11Z)/18:1(11Z)/18:0) [cytoplasm] + 0.00277495 Triacylglycerol (18:1(11Z)/18:1(11Z)/18:1(11Z)) [cytoplasm] + 0.00277495 Triacylglycerol (18:1(11Z)/18:1(11Z)/18:1(9Z)) [cytoplasm] + 0.00551905 Triacylglycerol (18:1(11Z)/18:1(11Z)/18:3(5Z,9Z,12Z)) [cytoplasm] + 0.0012591 Triacylglycerol (18:1(11Z)/18:1(11Z)/18:4(5Z,9Z,12Z,15Z)) [cytoplasm] + 0.00245778 Triacylglycerol (18:1(11Z)/18:1(9Z)/16:0) [cytoplasm] + 0.00184997 Triacylglycerol (18:1(11Z)/18:1(9Z)/18:0) [cytoplasm] + 0.00277495 Triacylglycerol (18:1(11Z)/18:1(9Z)/18:1(11Z)) [cytoplasm] + 0.00277495 Triacylglycerol (18:1(11Z)/18:1(9Z)/18:1(9Z)) [cytoplasm] + 0.00551905 Triacylglycerol (18:1(11Z)/18:1(9Z)/18:3(5Z,9Z,12Z)) [cytoplasm] + 0.0012591 Triacylglycerol (18:1(11Z)/18:1(9Z)/18:4(5Z,9Z,12Z,15Z)) [cytoplasm] + 0.00245778 Triacylglycerol (18:1(9Z)/18:1(11Z)/16:0) [cytoplasm] + 0.00184997 Triacylglycerol (18:1(9Z)/18:1(11Z)/18:0) [cytoplasm] + 0.00277495 Triacylglycerol (18:1(9Z)/18:1(11Z)/18:1(11Z)) [cytoplasm] + 0.00277495 Triacylglycerol (18:1(9Z)/18:1(11Z)/18:1(9Z)) [cytoplasm] + 0.00551905 Triacylglycerol (18:1(9Z)/18:1(11Z)/18:3(5Z,9Z,12Z)) [cytoplasm] + 0.0012591 Triacylglycerol (18:1(9Z)/18:1(11Z)/18:4(5Z,9Z,12Z,15Z)) [cytoplasm] + 0.00245778 Triacylglycerol (18:1(9Z)/18:1(9Z)/16:0) [cytoplasm] + 0.00184997 Triacylglycerol (18:1(9Z)/18:1(9Z)/18:0) [cytoplasm] + 0.00277495 Triacylglycerol (18:1(9Z)/18:1(9Z)/18:1(11Z)) [cytoplasm] + 0.00277495 Triacylglycerol (18:1(9Z)/18:1(9Z)/18:1(9Z)) [cytoplasm] + 0.00551905 Triacylglycerol (18:1(9Z)/18:1(9Z)/18:3(5Z,9Z,12Z)) [cytoplasm] + 0.0012591 Triacylglycerol (18:1(9Z)/18:1(9Z)/18:4(5Z,9Z,12Z,15Z)) [cytoplasm] + 0.0566787 L-Threonine [cytoplasm] + 0.002 L-Tryptophan [cytoplasm] + 0.00134 tetradecanoate (n-C14:0) [chloroplast] + 0.0327408 L-Tyrosine [cytoplasm] + 0.0586156 UTP [cytoplasm] + 0.0724739 L-Valine [cytoplasm] + 2.76795e-06 Violaxanthin [thylakoid] + 0.00134 omega hydroxy tetradecanoate (n-C14:0) [chloroplast] + 2.37253e-06 Zeaxanthin [thylakoid] + 0.0105224 Phosphatidylcholine (18:2(9Z,12Z)/18:3(5Z,9Z,12Z)) [cytoplasm] + 0.00667934 Phosphatidylcholine (18:1(9Z)/18:2(9Z,12Z)) [cytoplasm] + 0.00296133 Phosphatidylcholine (18:1(9Z)/18:1(9Z)) [cytoplasm] + 0.0033547 Phosphatidylcholine (18:0/18:1(9Z)) [cytoplasm] + 0.00707271 Phosphatidylcholine (18:0/18:2(9Z,12Z)) [cytoplasm] + 0.0071978 Phosphatidylcholine (18:0/18:3(5Z,9Z,12Z)) [cytoplasm] + 0.00296133 Phosphatidylcholine (18:1(11Z)/18:1(9Z)) [cytoplasm] + 0.00667934 Phosphatidylcholine (18:1(11Z)/18:2(9Z,12Z)) [cytoplasm] + 0.00680443 Phosphatidylcholine (18:1(11Z)/18:3(5Z,9Z,12Z)) [cytoplasm] + 1.0379e-06 Rhodopsin [chloroplast] → 38.78 ADP [cytoplasm] + 38.78 H+ [cytoplasm] + 38.78 Phosphate [cytoplasm] Closed in the default model.